One subsystem of 341220.0 (lanl/friendlyNets), a genome-scale metabolic model of Lactonifactor longoviformis: 8 reactions and 38 genes.
The model file names no subsystems; reactions are grouped by the subsystem or pathway that their identifiers have in BiGG, VMH, KEGG or MetaCyc, so a group may be only a fragment of its pathway.

- ATP + Pyruvate + H2CO3 => ADP + Phosphate + Oxaloacetate + H+ in the cytosol. Pyruvate:carbon-dioxide ligase (ADP-forming) (EC 6.4.1.1), encoded by WP_072854739.1.
- H2O + Acetyl-CoA + Oxaloacetate => CoA + H+ + Citrate in the cytosol. acetyl-CoA:oxaloacetate C-acetyltransferase (thioester-hydrolysing) (EC 2.3.3.1, 2.3.3.16, 2.3.3.3), encoded by WP_072848165.1 or WP_072852711.1.
- Citrate <=> H2O + cis-Aconitate in the cytosol. citrate hydro-lyase (cis-aconitate-forming) (EC 4.2.1.3, 4.2.1.4), encoded by WP_187143899.1.
- Isocitrate <=> cis-Aconitate + H2O in the cytosol. isocitrate hydro-lyase (cis-aconitate-forming) (EC 4.2.1.3), encoded by WP_187143899.1.
- L-Malate <=> H2O + Fumarate in the cytosol. (S)-malate hydro-lyase (fumarate-forming) (EC 4.2.1.2), encoded by WP_072851125.1 or WP_072851127.1.
- Isocitrate + NADP <=> NADPH + H+ + Oxalosuccinate in the cytosol. Isocitrate:NADP+ oxidoreductase (decarboxylating) (EC 1.1.1.42), encoded by WP_072852715.1.
- Oxalosuccinate + H+ => 2-Oxoglutarate + CO2 in the cytosol. oxalosuccinate carboxy-lyase (2-oxoglutarate-forming) (EC 1.1.1.42, 4.1.1.-), encoded by WP_072852715.1.
- CoA + 2-Oxoglutarate + 2 Oxidizedferredoxin => CO2 + H+ + Succinyl-CoA + 2 Reducedferredoxin in the cytosol. 2-oxoglutarate:ferredoxin oxidoreductase (decarboxylating) (EC 1.2.7.3), encoded by WP_072853914.1 or WP_072852395.1 or WP_072848563.1 or WP_072852447.1 or WP_072848463.1 or WP_072853454.1 or WP_072854214.1 or WP_084068138.1 or WP_072852240.1 or WP_072848212.1 or WP_072854344.1 or WP_072853182.1 or WP_103710749.1 or WP_072854345.1 or WP_072853452.1 or WP_072848462.1 or WP_072853915.1 or WP_072854423.1 or WP_084067985.1 or WP_072852238.1 or WP_072854215.1 or WP_072852445.1 or WP_072853916.1 or WP_072854216.1 or WP_072848561.1 or WP_072848461.1 or WP_084067926.1 or WP_072852237.1 or WP_072848210.1 or WP_072853454.1 or WP_072853186.1 or WP_084068138.1 or WP_072852399.1.

Genes: WP_072852715.1, WP_072854739.1, WP_072851125.1, WP_072851127.1, WP_187143899.1, WP_072848165.1, WP_072852711.1, WP_072853914.1, WP_072852395.1, WP_072848563.1, WP_072852447.1, WP_072848463.1, WP_072853454.1, WP_072854214.1, WP_084068138.1, WP_072852240.1, WP_072848212.1, WP_072854344.1, WP_072853182.1, WP_103710749.1, WP_072854345.1, WP_072853452.1, WP_072848462.1, WP_072853915.1, WP_072854423.1, WP_084067985.1, WP_072852238.1, WP_072854215.1, WP_072852445.1, WP_072853916.1, WP_072854216.1, WP_072848561.1, WP_072848461.1, WP_084067926.1, WP_072852237.1, WP_072848210.1, WP_072853186.1, WP_072852399.1

Subsystem: Citrate cycle (TCA cycle)